Fatty acid activation in an organism or community that the file does not name
Subsystem of lane122s000533_bin.10.p (franciscozorrilla/soil_auxo), a genome-scale metabolic model of an organism or community that the file does not name. It holds 3 reactions and 3 genes.
The model file names no subsystems; reactions are grouped by the subsystem or pathway that their identifiers have in BiGG, VMH, KEGG or MetaCyc, so a group may be only a fragment of its pathway.

reaction | equation | compartment | EC | gene rule | PMID
FACOAL160: Fatty acid  CoA ligase  hexadecanoate | ATP + Coenzyme A + Hexadecanoate (n-C16:0) -> AMP + Palmitoyl-CoA (n-C16:0CoA) + Diphosphate | cytosol | 6.2.1.3 | NODE_1_length_1213536_cov_153_180221_471 or NODE_2_length_928667_cov_181_761190_713 or NODE_5_length_225508_cov_195_853064_28 | -
FACOAL161: Fatty acid  CoA ligase  hexadecenoate | ATP + Coenzyme A + Hexadecenoate (n-C16:1) -> AMP + Hexadecenoyl-CoA (n-C16:1CoA) + Diphosphate | cytosol | - | NODE_1_length_1213536_cov_153_180221_471 or NODE_2_length_928667_cov_181_761190_713 or NODE_5_length_225508_cov_195_853064_28 | -
FACOAL181: Fatty acid  CoA ligase  octadecenoate | ATP + Coenzyme A + Octadecenoate (n-C18:1) -> AMP + Octadecenoyl-CoA (n-C18:1CoA) + Diphosphate | cytosol | - | NODE_1_length_1213536_cov_153_180221_471 or NODE_2_length_928667_cov_181_761190_713 or NODE_5_length_225508_cov_195_853064_28 | -

Genes: NODE_1_length_1213536_cov_153_180221_471, NODE_2_length_928667_cov_181_761190_713, NODE_5_length_225508_cov_195_853064_28